A KEGG organism pathway
Organism: Paenibacillus aurantius (Prokaryotes > Bacteria > Bacilli > Paenibacillus) (part 2 of 7)
The steps and any description are KEGG's general ones. This genome's genes are matched to them by orthology.

[Reaction sequence 9 (genes listed for only part of it)]
3) L-Aspartate 4-semialdehyde <=> (2S,4S)-4-Hydroxy-2,3,4,5-tetrahydrodipicolinate. L-Aspartate 4-semialdehyde + Pyruvate <=> (2S,4S)-4-Hydroxy-2,3,4,5-tetrahydrodipicolinate + H2O (R10147, EC 4.3.3.7). Catalysed by 4-hydroxy-tetrahydrodipicolinate synthase: MJA45_04700, MJA45_09645, dapA (MJA45_12450), MJA45_13430, dapA (MJA45_13505), MJA45_14855, dapA (MJA45_14900).
4) (2S,4S)-4-Hydroxy-2,3,4,5-tetrahydrodipicolinate <=> 2,3,4,5-Tetrahydrodipicolinate. 2,3,4,5-Tetrahydrodipicolinate + NAD+ + H2O <=> (2S,4S)-4-Hydroxy-2,3,4,5-tetrahydrodipicolinate + NADH + H+ (R04198, EC 1.17.1.8). Catalysed by 4-hydroxy-tetrahydrodipicolinate reductase: dapB (MJA45_16640). Alternatively: 2,3,4,5-Tetrahydrodipicolinate + NADP+ + H2O <=> (2S,4S)-4-Hydroxy-2,3,4,5-tetrahydrodipicolinate + NADPH + H+ (R04199, EC 1.17.1.8). Catalysed by 4-hydroxy-tetrahydrodipicolinate reductase: dapB.
5) 2,3,4,5-Tetrahydrodipicolinate <=> N-Acetyl-L-2-amino-6-oxopimelate. 2,3,4,5-Tetrahydrodipicolinate + Acetyl-CoA + H2O <=> N-Acetyl-L-2-amino-6-oxopimelate + CoA (R04364, EC 2.3.1.89). Catalysed by tetrahydrodipicolinate N-acetyltransferase: dapD (MJA45_11125).
6) N-Acetyl-L-2-amino-6-oxopimelate <=> N6-Acetyl-LL-2,6-diaminoheptanedioate. Reaction R04467. No gene is listed for this step.
7) N6-Acetyl-LL-2,6-diaminoheptanedioate <=> LL-2,6-Diaminoheptanedioate. N6-Acetyl-LL-2,6-diaminoheptanedioate + H2O <=> Acetate + LL-2,6-Diaminoheptanedioate (R02733, EC 3.5.1.47). Catalysed by N-acetyldiaminopimelate deacetylase: MJA45_11120.
8) LL-2,6-Diaminoheptanedioate <=> meso-2,6-Diaminoheptanedioate (R02735, EC 5.1.1.7). Catalysed by diaminopimelate epimerase: dapF (MJA45_11780).
9) meso-2,6-Diaminoheptanedioate <=> L-Lysine. meso-2,6-Diaminoheptanedioate <=> L-Lysine + CO2 (R00451, EC 4.1.1.20). Catalysed by diaminopimelate decarboxylase: lysA (MJA45_17080).

[Reaction sequence 10 (genes listed for only part of it)]
1) L-Aspartate <=> 4-Phospho-L-aspartate. Reaction R00480 (dapG, MJA45_17440), as in step 1 of reaction sequence 9.
2) 4-Phospho-L-aspartate <=> L-Aspartate 4-semialdehyde. Reaction R02291 (MJA45_12440, asd), as in step 2 of reaction sequence 9.
3) L-Aspartate 4-semialdehyde <=> L-Homoserine. L-Homoserine + NAD+ <=> L-Aspartate 4-semialdehyde + NADH + H+ (R01773, EC 1.1.1.3). Catalysed by homoserine dehydrogenase: MJA45_08150, MJA45_18460. Alternatively: L-Homoserine + NADP+ <=> L-Aspartate 4-semialdehyde + NADPH + H+ (R01775, EC 1.1.1.3). Catalysed by homoserine dehydrogenase: MJA45_08150, MJA45_18460.
4) L-Homoserine <=> O-Succinyl-L-homoserine. Succinyl-CoA + L-Homoserine <=> CoA + O-Succinyl-L-homoserine (R01777, EC 2.3.1.46). Catalysed by homoserine O-acetyltransferase/O-succinyltransferase: MJA45_04615; homoserine O-succinyltransferase/O-acetyltransferase: metA (MJA45_21645).
5) O-Succinyl-L-homoserine <=> L-Cystathionine. O-Succinyl-L-homoserine + L-Cysteine <=> L-Cystathionine + Succinate (R03260, EC 2.5.1.48). Catalysed by cystathionine gamma-synthase: MJA45_21640.
6) From the product of step 3: L-Homoserine <=> O-Phospho-L-homoserine. ATP + L-Homoserine <=> ADP + O-Phospho-L-homoserine (R01771, EC 2.7.1.39). Catalysed by homoserine kinase: thrB (MJA45_08160).
7) O-Phospho-L-homoserine <=> L-Cystathionine. Reaction R13363. No gene is listed for this step.
8) L-Cystathionine <=> L-Homocysteine. L-Cystathionine + H2O <=> L-Homocysteine + Ammonia + Pyruvate (R01286, EC 4.4.1.13). Catalysed by cysteine-S-conjugate beta-lyase: MJA45_21635; cysteine-S-conjugate beta-lyase: MJA45_23115.
9) L-Homocysteine <=> L-Methionine. 5-Methyltetrahydrofolate + L-Homocysteine <=> Tetrahydrofolate + L-Methionine (R00946, EC 2.1.1.13). Catalysed by 5-methyltetrahydrofolate--homocysteine methyltransferase: metH (MJA45_16005); methionine synthase / methylenetetrahydrofolate reductase (NADH): MJA45_11785.

[Reaction sequence 11]
1) D-Glyceraldehyde 3-phosphate + Pyruvate <=> 1-Deoxy-D-xylulose 5-phosphate. Pyruvate + D-Glyceraldehyde 3-phosphate <=> 1-Deoxy-D-xylulose 5-phosphate + CO2 (R05636, EC 2.2.1.7). Catalysed by 1-deoxy-D-xylulose-5-phosphate synthase: dxs (MJA45_17320).
2) 1-Deoxy-D-xylulose 5-phosphate <=> 2-C-Methyl-D-erythritol 4-phosphate. 2-C-Methyl-D-erythritol 4-phosphate + NADP+ <=> 1-Deoxy-D-xylulose 5-phosphate + NADPH + H+ (R05688, EC 1.1.1.267). Catalysed by 1-deoxy-D-xylulose-5-phosphate reductoisomerase: MJA45_12340.
3) 2-C-Methyl-D-erythritol 4-phosphate <=> 4-(Cytidine 5'-diphospho)-2-C-methyl-D-erythritol. 2-C-Methyl-D-erythritol 4-phosphate + CTP <=> 4-(Cytidine 5'-diphospho)-2-C-methyl-D-erythritol + Diphosphate (R05633, EC 2.7.7.60). Catalysed by 2-C-methyl-D-erythritol 4-phosphate cytidylyltransferase: ispD (MJA45_01205).
4) 4-(Cytidine 5'-diphospho)-2-C-methyl-D-erythritol <=> 2-Phospho-4-(cytidine 5'-diphospho)-2-C-methyl-D-erythritol. 4-(Cytidine 5'-diphospho)-2-C-methyl-D-erythritol + ATP <=> 2-Phospho-4-(cytidine 5'-diphospho)-2-C-methyl-D-erythritol + ADP (R05634, EC 2.7.1.148). Catalysed by 4-diphosphocytidyl-2-C-methyl-D-erythritol kinase: ispE (MJA45_00910).
5) 2-Phospho-4-(cytidine 5'-diphospho)-2-C-methyl-D-erythritol <=> 2-C-Methyl-D-erythritol 2,4-cyclodiphosphate. 2-Phospho-4-(cytidine 5'-diphospho)-2-C-methyl-D-erythritol <=> 2-C-Methyl-D-erythritol 2,4-cyclodiphosphate + CMP (R05637, EC 4.6.1.12). Catalysed by 2-C-methyl-D-erythritol 2,4-cyclodiphosphate synthase: ispF (MJA45_01210).
6) 2-C-Methyl-D-erythritol 2,4-cyclodiphosphate <=> 1-Hydroxy-2-methyl-2-butenyl 4-diphosphate. 2-C-Methyl-D-erythritol 2,4-cyclodiphosphate + 2 Reduced ferredoxin <=> 1-Hydroxy-2-methyl-2-butenyl 4-diphosphate + H2O + 2 Oxidized ferredoxin (R08689, EC 1.17.7.1). Catalysed by (E)-4-hydroxy-3-methylbut-2-enyl-diphosphate synthase: ispG (MJA45_07845). Alternatively: 1-Hydroxy-2-methyl-2-butenyl 4-diphosphate + H2O + Oxidized flavodoxin <=> 2-C-Methyl-D-erythritol 2,4-cyclodiphosphate + Reduced flavodoxin (R10859, EC 1.17.7.3). Catalysed by (E)-4-hydroxy-3-methylbut-2-enyl-diphosphate synthase: ispG.
7) 1-Hydroxy-2-methyl-2-butenyl 4-diphosphate <=> Isopentenyl diphosphate. 1-Hydroxy-2-methyl-2-butenyl 4-diphosphate + 2 Reduced ferredoxin + 2 H+ <=> Isopentenyl diphosphate + 2 Oxidized ferredoxin + H2O (R05884, EC 1.17.7.4). Catalysed by 4-hydroxy-3-methylbut-2-en-1-yl diphosphate reductase: MJA45_21570.
8) Isopentenyl diphosphate <=> Dimethylallyl diphosphate (R01123, EC 5.3.3.2). Catalysed by isopentenyl-diphosphate Delta-isomerase: fni (MJA45_20675).

[Reaction sequence 12]
1) L-Glutamyl-tRNA(Glu) <=> (S)-4-Amino-5-oxopentanoate. L-Glutamyl-tRNA(Glu) + NADPH + H+ <=> (S)-4-Amino-5-oxopentanoate + tRNA(Glu) + NADP+ (R04109, EC 1.2.1.70). Catalysed by glutamyl-tRNA reductase: hemA (MJA45_07890).
2) (S)-4-Amino-5-oxopentanoate <=> 5-Aminolevulinate. 5-Aminolevulinate <=> (S)-4-Amino-5-oxopentanoate (R02272, EC 5.4.3.8). Catalysed by glutamate-1-semialdehyde 2,1-aminomutase: MJA45_03545, hemL (MJA45_07950), MJA45_09735.
3) 5-Aminolevulinate <=> Porphobilinogen. 2 5-Aminolevulinate <=> Porphobilinogen + 2 H2O (R00036, EC 4.2.1.24). Catalysed by porphobilinogen synthase: hemB (MJA45_07915).
4) Porphobilinogen <=> Hydroxymethylbilane. 4 Porphobilinogen + H2O <=> Hydroxymethylbilane + 4 Ammonia (R00084, EC 2.5.1.61). Catalysed by hydroxymethylbilane synthase: hemC (MJA45_07905).
5) Hydroxymethylbilane <=> Uroporphyrinogen III. Hydroxymethylbilane <=> Uroporphyrinogen III + H2O (R03165, EC 4.2.1.75). Catalysed by uroporphyrinogen III methyltransferase / synthase: cobA (MJA45_07910).
6) Uroporphyrinogen III <=> Coproporphyrinogen III. Uroporphyrinogen III <=> Coproporphyrinogen III + 4 CO2 (R03197, EC 4.1.1.37). Catalysed by uroporphyrinogen decarboxylase: hemE (MJA45_07935).
7) Coproporphyrinogen III <=> Coproporphyrin III. Coproporphyrinogen III + 3 Oxygen <=> Coproporphyrin III + 3 Hydrogen peroxide (R04178, EC 1.3.3.15). Catalysed by protoporphyrinogen/coproporphyrinogen III oxidase: hemG (MJA45_07945).
8) Coproporphyrin III <=> Fe-coproporphyrin III. Fe-coproporphyrin III + 2 H+ <=> Coproporphyrin III + Fe2+ (R11329, EC 4.99.1.9). Catalysed by protoporphyrin/coproporphyrin ferrochelatase: hemH (MJA45_07940).
9) Fe-coproporphyrin III <=> Heme. Fe-coproporphyrin III + 2 Hydrogen peroxide <=> Heme + 2 CO2 + 4 H2O (R11522, EC 1.3.98.5). Catalysed by hydrogen peroxide-dependent heme synthase: MJA45_06330.

[Reaction sequence 13]
1) ADP <=> dADP. dADP + Thioredoxin disulfide + H2O <=> Thioredoxin + ADP (R02017, EC 1.17.4.1). Catalysed by ribonucleoside-diphosphate reductase alpha chain: nrdE (MJA45_18290), MJA45_18905; ribonucleoside-diphosphate reductase beta chain: nrdF (MJA45_18285).
2) dADP <=> dATP. ATP + dADP <=> ADP + dATP (R01137, EC 2.7.4.6). Catalysed by nucleoside-diphosphate kinase: ndk (MJA45_16775), MJA45_18780.
3) New starting compound: GDP <=> dGDP. dGDP + Thioredoxin disulfide + H2O <=> GDP + Thioredoxin (R02019, EC 1.17.4.1). Catalysed by ribonucleoside-diphosphate reductase alpha chain: nrdE, MJA45_18905; ribonucleoside-diphosphate reductase beta chain: nrdF.
4) dGDP <=> dGTP. ATP + dGDP <=> ADP + dGTP (R01857, EC 2.7.4.6). Catalysed by nucleoside-diphosphate kinase: ndk, MJA45_18780.
5) New starting compound: CDP <=> dCDP. dCDP + Thioredoxin disulfide + H2O <=> Thioredoxin + CDP (R02024, EC 1.17.4.1). Catalysed by ribonucleoside-diphosphate reductase alpha chain: nrdE, MJA45_18905; ribonucleoside-diphosphate reductase beta chain: nrdF.
6) dCDP <=> dCTP. ATP + dCDP <=> ADP + dCTP (R02326, EC 2.7.4.6). Catalysed by nucleoside-diphosphate kinase: ndk, MJA45_18780.
7) New starting compound: UDP <=> dUDP. dUDP + Thioredoxin disulfide + H2O <=> Thioredoxin + UDP (R02018, EC 1.17.4.1). Catalysed by ribonucleoside-diphosphate reductase alpha chain: nrdE, MJA45_18905; ribonucleoside-diphosphate reductase beta chain: nrdF.
8) dUDP <=> dUTP. ATP + dUDP <=> ADP + dUTP (R02331, EC 2.7.4.6). Catalysed by nucleoside-diphosphate kinase: ndk, MJA45_18780.

[Reaction sequence 14]
1) GTP <=> Formamidopyrimidine nucleoside triphosphate. GTP + H2O <=> Formamidopyrimidine nucleoside triphosphate (R00428, EC 3.5.4.16). Catalysed by GTP cyclohydrolase IA: folE (MJA45_03345).
2) Formamidopyrimidine nucleoside triphosphate <=> 2,5-Diaminopyrimidine nucleoside triphosphate. Formamidopyrimidine nucleoside triphosphate + H2O <=> 2,5-Diaminopyrimidine nucleoside triphosphate + Formate (R05046, EC 3.5.4.16). Catalysed by GTP cyclohydrolase IA: folE.
3) 2,5-Diaminopyrimidine nucleoside triphosphate <=> 2,5-Diamino-6-(5'-triphosphoryl-3',4'-trihydroxy-2'-oxopentyl)-amino-4-oxopyrimidine (R05048, EC 3.5.4.16). Catalysed by GTP cyclohydrolase IA: folE.
4) 2,5-Diamino-6-(5'-triphosphoryl-3',4'-trihydroxy-2'-oxopentyl)-amino-4-oxopyrimidine <=> 7,8-Dihydroneopterin 3'-triphosphate. 7,8-Dihydroneopterin 3'-triphosphate + H2O <=> 2,5-Diamino-6-(5'-triphosphoryl-3',4'-trihydroxy-2'-oxopentyl)-amino-4-oxopyrimidine (R04639, EC 3.5.4.16). Catalysed by GTP cyclohydrolase IA: folE.
5) 7,8-Dihydroneopterin 3'-triphosphate <=> 6-Carboxy-5,6,7,8-tetrahydropterin. 7,8-Dihydroneopterin 3'-triphosphate + H2O <=> 6-Carboxy-5,6,7,8-tetrahydropterin + Acetaldehyde + Triphosphate (R09959, EC 4.1.2.50). Catalysed by 6-pyruvoyltetrahydropterin/6-carboxytetrahydropterin synthase: MJA45_04530.
6) 6-Carboxy-5,6,7,8-tetrahydropterin <=> 7-Carboxy-7-carbaguanine. 6-Carboxy-5,6,7,8-tetrahydropterin <=> 7-Carboxy-7-carbaguanine + Ammonia (R10002, EC 4.3.99.3). Catalysed by 7-carboxy-7-deazaguanine synthase: queE (MJA45_04535).
7) 7-Carboxy-7-carbaguanine <=> 7-Cyano-7-carbaguanine. 2 ATP + Ammonia + 7-Carboxy-7-carbaguanine <=> 2 AMP + 2 Diphosphate + 7-Cyano-7-carbaguanine (R09978, EC 6.3.4.20). Catalysed by 7-cyano-7-deazaguanine synthase: queC (MJA45_04525).
8) 7-Cyano-7-carbaguanine <=> 7-Aminomethyl-7-carbaguanine. 7-Aminomethyl-7-carbaguanine + 2 NADP+ <=> 7-Cyano-7-carbaguanine + 2 NADPH + 2 H+ (R07605, EC 1.7.1.13). Catalysed by 7-cyano-7-deazaguanine reductase: queF (MJA45_25000).

[Reaction sequence 15]
1) Phosphoenolpyruvate + D-Erythrose 4-phosphate <=> 2-Dehydro-3-deoxy-D-arabino-heptonate 7-phosphate. Phosphoenolpyruvate + D-Erythrose 4-phosphate + H2O <=> 2-Dehydro-3-deoxy-D-arabino-heptonate 7-phosphate + Orthophosphate (R01826, EC 2.5.1.54). Catalysed by 3-deoxy-7-phosphoheptulonate synthase: aroF (MJA45_21555).
2) 2-Dehydro-3-deoxy-D-arabino-heptonate 7-phosphate <=> 3-Dehydroquinate. 2-Dehydro-3-deoxy-D-arabino-heptonate 7-phosphate <=> 3-Dehydroquinate + Orthophosphate (R03083, EC 4.2.3.4). Catalysed by 3-dehydroquinate synthase: aroB (MJA45_16755).
3) 3-Dehydroquinate <=> 3-Dehydroshikimate. 3-Dehydroquinate <=> 3-Dehydroshikimate + H2O (R03084, EC 4.2.1.10). Catalysed by 3-dehydroquinate dehydratase II: aroQ (MJA45_17455).
4) 3-Dehydroshikimate <=> Shikimate. Shikimate + NADP+ <=> 3-Dehydroshikimate + NADPH + H+ (R02413, EC 1.1.1.25). Catalysed by shikimate dehydrogenase: MJA45_10420.
5) Shikimate <=> Shikimate 3-phosphate. ATP + Shikimate <=> ADP + Shikimate 3-phosphate (R02412, EC 2.7.1.71). Catalysed by shikimate kinase: MJA45_11560.
6) Shikimate 3-phosphate <=> 5-O-(1-Carboxyvinyl)-3-phosphoshikimate. Phosphoenolpyruvate + Shikimate 3-phosphate <=> Orthophosphate + 5-O-(1-Carboxyvinyl)-3-phosphoshikimate (R03460, EC 2.5.1.19). Catalysed by 3-phosphoshikimate 1-carboxyvinyltransferase: aroA (MJA45_11570).
7) 5-O-(1-Carboxyvinyl)-3-phosphoshikimate <=> Chorismate. 5-O-(1-Carboxyvinyl)-3-phosphoshikimate <=> Chorismate + Orthophosphate (R01714, EC 4.2.3.5). Catalysed by chorismate synthase: aroC (MJA45_16760), aroC (MJA45_24290).

[Reaction sequence 16]
1) D-Fructose 6-phosphate <=> D-Glucosamine 6-phosphate. L-Glutamine + D-Fructose 6-phosphate <=> L-Glutamate + D-Glucosamine 6-phosphate (R00768, EC 2.6.1.16). Catalysed by glutamine---fructose-6-phosphate transaminase (isomerizing): glmS (MJA45_01660).
2) D-Glucosamine 6-phosphate <=> alpha-D-Glucosamine 1-phosphate. alpha-D-Glucosamine 1-phosphate <=> D-Glucosamine 6-phosphate (R02060, EC 5.4.2.10). Catalysed by phosphoglucosamine mutase: glmM (MJA45_01655).
3) alpha-D-Glucosamine 1-phosphate <=> N-Acetyl-alpha-D-glucosamine 1-phosphate. Acetyl-CoA + alpha-D-Glucosamine 1-phosphate <=> CoA + N-Acetyl-alpha-D-glucosamine 1-phosphate (R05332, EC 2.3.1.157). Catalysed by bifunctional UDP-N-acetylglucosamine pyrophosphorylase / glucosamine-1-phosphate N-acetyltransferase: glmU (MJA45_00930).
4) N-Acetyl-alpha-D-glucosamine 1-phosphate <=> UDP-N-acetyl-alpha-D-glucosamine. UTP + N-Acetyl-alpha-D-glucosamine 1-phosphate <=> Diphosphate + UDP-N-acetyl-alpha-D-glucosamine (R00416, EC 2.7.7.23). Catalysed by bifunctional UDP-N-acetylglucosamine pyrophosphorylase / glucosamine-1-phosphate N-acetyltransferase: glmU.
5) UDP-N-acetyl-alpha-D-glucosamine <=> UDP-N-acetyl-3-(1-carboxyvinyl)-D-glucosamine. Phosphoenolpyruvate + UDP-N-acetyl-alpha-D-glucosamine <=> UDP-N-acetyl-3-(1-carboxyvinyl)-D-glucosamine + Orthophosphate (R00660, EC 2.5.1.7). Catalysed by UDP-N-acetylglucosamine 1-carboxyvinyltransferase: murA (MJA45_00380), murA (MJA45_11025), murA (MJA45_15985), MJA45_26170.
6) UDP-N-acetyl-3-(1-carboxyvinyl)-D-glucosamine <=> UDP-N-acetylmuramate. UDP-N-acetylmuramate + NAD+ <=> UDP-N-acetyl-3-(1-carboxyvinyl)-D-glucosamine + NADH + H+ (R03191, EC 1.3.1.98). Catalysed by UDP-N-acetylmuramate dehydrogenase: murB (MJA45_11020). Alternatively: UDP-N-acetylmuramate + NADP+ <=> UDP-N-acetyl-3-(1-carboxyvinyl)-D-glucosamine + NADPH + H+ (R03192, EC 1.3.1.98). Catalysed by UDP-N-acetylmuramate dehydrogenase: murB.

[Reaction sequence 17]
1) L-Glutamate <=> N-Acetyl-L-glutamate. Acetyl-CoA + L-Glutamate <=> CoA + N-Acetyl-L-glutamate (R00259, EC 2.3.1.1). Catalysed by amino-acid N-acetyltransferase: MJA45_10555; glutamate N-acetyltransferase / amino-acid N-acetyltransferase: argJ (MJA45_00605).
2) N-Acetyl-L-glutamate <=> N-Acetyl-L-glutamate 5-phosphate. ATP + N-Acetyl-L-glutamate <=> ADP + N-Acetyl-L-glutamate 5-phosphate (R02649, EC 2.7.2.8). Catalysed by acetylglutamate kinase: argB (MJA45_00610).
3) N-Acetyl-L-glutamate 5-phosphate <=> N-Acetyl-L-glutamate 5-semialdehyde. N-Acetyl-L-glutamate 5-semialdehyde + Orthophosphate + NADP+ <=> N-Acetyl-L-glutamate 5-phosphate + NADPH + H+ (R03443, EC 1.2.1.38). Catalysed by N-acetyl-gamma-glutamyl-phosphate reductase: argC (MJA45_00600).
4) N-Acetyl-L-glutamate 5-semialdehyde <=> N-Acetylornithine. N-Acetylornithine + 2-Oxoglutarate <=> N-Acetyl-L-glutamate 5-semialdehyde + L-Glutamate (R02283, EC 2.6.1.11). Catalysed by acetylornithine/N-succinyldiaminopimelate aminotransferase: MJA45_00615.
5) N-Acetylornithine <=> L-Ornithine. N-Acetylornithine + H2O <=> Acetate + L-Ornithine (R00669, EC 3.5.1.16). Catalysed by acetylornithine deacetylase: MJA45_04720. Alternatively: N-Acetylornithine + L-Glutamate <=> L-Ornithine + N-Acetyl-L-glutamate (R02282, EC 2.3.1.35). Catalysed by glutamate N-acetyltransferase / amino-acid N-acetyltransferase: argJ.

[Reaction sequence 18]
1) UDP <=> dUDP. Reaction R02018 (nrdE, MJA45_18905, nrdF), as in step 7 of reaction sequence 13.
2) dUDP <=> dUTP. Reaction R02331 (ndk, MJA45_18780), as in step 8 of reaction sequence 13.
3) dUTP <=> dUMP. dUTP + H2O <=> dUMP + Diphosphate (R02100, EC 3.6.1.23). Catalysed by dUTP diphosphatase: dut (MJA45_12425).
4) dUMP <=> dTMP. dUMP + 5,10-Methylenetetrahydrofolate <=> Dihydrofolate + dTMP (R02101, EC 2.1.1.45). Catalysed by thymidylate synthase: MJA45_22130.
5) dTMP <=> dTDP. ATP + dTMP <=> ADP + dTDP (R02094, EC 2.7.4.9). Catalysed by dTMP kinase: tmk (MJA45_00815).
6) dTDP <=> dTTP. ATP + dTDP <=> ADP + dTTP (R02093, EC 2.7.4.6). Catalysed by nucleoside-diphosphate kinase: ndk, MJA45_18780.

[Reaction sequence 19]
1) IMP <=> Xanthosine 5'-phosphate. IMP + NAD+ + H2O <=> Xanthosine 5'-phosphate + NADH + H+ (R01130, EC 1.1.1.205). Catalysed by IMP dehydrogenase: guaB (MJA45_00065).
2) Xanthosine 5'-phosphate <=> GMP. ATP + Xanthosine 5'-phosphate + Ammonia <=> AMP + Diphosphate + GMP (R01230, EC 6.3.5.2). Catalysed by GMP synthase (glutamine-hydrolysing): guaA (MJA45_03620). Alternatively: ATP + Xanthosine 5'-phosphate + L-Glutamine + H2O <=> AMP + Diphosphate + GMP + L-Glutamate (R01231, EC 6.3.5.2). Catalysed by GMP synthase (glutamine-hydrolysing): guaA.
3) GMP <=> GDP. ATP + GMP <=> ADP + GDP (R00332, EC 2.7.4.8). Catalysed by guanylate kinase: gmk (MJA45_11800), MJA45_25690.
4) GDP <=> GTP. ATP + GDP <=> ADP + GTP (R00330, EC 2.7.4.6). Catalysed by nucleoside-diphosphate kinase: ndk, MJA45_18780.

[Reaction sequence 20]
1) UMP <=> UDP. ATP + UMP <=> ADP + UDP (R00158, EC 2.7.4.22). Catalysed by uridylate kinase: pyrH (MJA45_12320), pyrH (MJA45_28300).
2) UDP <=> UTP. ATP + UDP <=> ADP + UTP (R00156, EC 2.7.4.6). Catalysed by nucleoside-diphosphate kinase: ndk, MJA45_18780.
3) UTP <=> CTP. ATP + UTP + Ammonia <=> ADP + Orthophosphate + CTP (R00571, EC 6.3.4.2). Catalysed by CTP synthase: MJA45_26185. Alternatively: ATP + UTP + L-Glutamine + H2O <=> ADP + Orthophosphate + CTP + L-Glutamate (R00573, EC 6.3.4.2). Catalysed by CTP synthase: MJA45_26185.
4) CTP <=> CDP. ATP + CDP <=> ADP + CTP (R00570, EC 2.7.4.6). Catalysed by nucleoside-diphosphate kinase: ndk, MJA45_18780.

[Reaction sequence 21]
1) L-Aspartate <=> 4-Phospho-L-aspartate. Reaction R00480 (dapG, MJA45_17440), as in step 1 of reaction sequence 9.
2) 4-Phospho-L-aspartate <=> L-Aspartate 4-semialdehyde. Reaction R02291 (MJA45_12440, asd), as in step 2 of reaction sequence 9.
3) L-Aspartate 4-semialdehyde <=> L-2,4-Diaminobutanoate. L-Glutamate + L-Aspartate 4-semialdehyde <=> 2-Oxoglutarate + L-2,4-Diaminobutanoate (R06977, EC 2.6.1.76). Catalysed by diaminobutyrate-2-oxoglutarate transaminase: ectB (MJA45_02120).
4) L-2,4-Diaminobutanoate <=> N(gamma)-Acetyldiaminobutyrate. L-2,4-Diaminobutanoate + Acetyl-CoA <=> N(gamma)-Acetyldiaminobutyrate + CoA (R06978, EC 2.3.1.178). Catalysed by L-2,4-diaminobutyric acid acetyltransferase: ectA (MJA45_02115).
5) N(gamma)-Acetyldiaminobutyrate <=> Ectoine. N(gamma)-Acetyldiaminobutyrate <=> H2O + Ectoine (R06979, EC 4.2.1.108). Catalysed by L-ectoine synthase: MJA45_02125.

[Reaction sequence 22]
1) L-Aspartate <=> Iminoaspartate. L-Aspartate + Oxygen <=> Iminoaspartate + Hydrogen peroxide (R00481, EC 1.4.3.16). Catalysed by L-aspartate oxidase: nadB (MJA45_01050), nadB (MJA45_24665).
2) Iminoaspartate <=> Quinolinate. Quinolinate + 2 H2O + Orthophosphate <=> Iminoaspartate + Glycerone phosphate (R04292, EC 2.5.1.72). Catalysed by quinolinate synthase: nadA (MJA45_01045).
3) Quinolinate <=> Nicotinate D-ribonucleotide. Nicotinate D-ribonucleotide + Diphosphate + CO2 <=> Quinolinate + 5-Phospho-alpha-D-ribose 1-diphosphate (R03348, EC 2.4.2.19). Catalysed by nicotinate-nucleotide pyrophosphorylase (carboxylating): nadC (MJA45_01055).
4) Nicotinate D-ribonucleotide <=> Deamino-NAD+. ATP + Nicotinate D-ribonucleotide <=> Diphosphate + Deamino-NAD+ (R03005, EC 2.7.7.18). Catalysed by nicotinate-nucleotide adenylyltransferase: MJA45_10430.
5) Deamino-NAD+ <=> NAD+. ATP + Deamino-NAD+ + Ammonia <=> AMP + Diphosphate + NAD+ (R00189, EC 6.3.1.5). Catalysed by NAD+ synthase: nadE (MJA45_03215).

[Reaction sequence 23]
1) L-Valine <=> 3-Methyl-2-oxobutanoic acid. Reaction R01214 (ilvE), as in step 5 of reaction sequence 5.
2) 3-Methyl-2-oxobutanoic acid <=> 2-Dehydropantoate. 5,10-Methylenetetrahydrofolate + 3-Methyl-2-oxobutanoic acid + H2O <=> Tetrahydrofolate + 2-Dehydropantoate (R01226, EC 2.1.2.11). Catalysed by 3-methyl-2-oxobutanoate hydroxymethyltransferase: panB (MJA45_16610).
3) 2-Dehydropantoate <=> (R)-Pantoate. (R)-Pantoate + NADP+ <=> 2-Dehydropantoate + NADPH + H+ (R02472, EC 1.1.1.169). Catalysed by 2-dehydropantoate 2-reductase: MJA45_10915.
4) New starting compound: L-Aspartate <=> beta-Alanine. L-Aspartate <=> beta-Alanine + CO2 (R00489, EC 4.1.1.11). Catalysed by aspartate 1-decarboxylase: panD (MJA45_16600).
5) (R)-Pantoate + beta-Alanine <=> Pantothenate. ATP + (R)-Pantoate + beta-Alanine <=> AMP + Diphosphate + Pantothenate (R02473, EC 6.3.2.1). Catalysed by pantoate--beta-alanine ligase: panC (MJA45_16605).

[Reaction sequence 24]
1) Pantothenate <=> D-4'-Phosphopantothenate. ATP + Pantothenate <=> ADP + D-4'-Phosphopantothenate (R03018, EC 2.7.1.33). Catalysed by type III pantothenate kinase: MJA45_01060.
2) D-4'-Phosphopantothenate <=> (R)-4'-Phosphopantothenoyl-L-cysteine. CTP + D-4'-Phosphopantothenate + L-Cysteine <=> CMP + Diphosphate + (R)-4'-Phosphopantothenoyl-L-cysteine (R04231, EC 6.3.2.5). Catalysed by phosphopantothenoylcysteine decarboxylase / phosphopantothenate---cysteine ligase: coaBC (MJA45_11810).
3) (R)-4'-Phosphopantothenoyl-L-cysteine <=> Pantetheine 4'-phosphate. (R)-4'-Phosphopantothenoyl-L-cysteine <=> Pantetheine 4'-phosphate + CO2 (R03269, EC 4.1.1.36). Catalysed by phosphopantothenoylcysteine decarboxylase / phosphopantothenate---cysteine ligase: coaBC.
4) Pantetheine 4'-phosphate <=> Dephospho-CoA. ATP + Pantetheine 4'-phosphate <=> Diphosphate + Dephospho-CoA (R03035, EC 2.7.7.3). Catalysed by pantetheine-phosphate adenylyltransferase: coaD (MJA45_11925).
5) Dephospho-CoA <=> CoA. ATP + Dephospho-CoA <=> ADP + CoA (R00130, EC 2.7.1.24). Catalysed by dephospho-CoA kinase: coaE (MJA45_19940).

[Reaction sequence 25]
1) IMP <=> N6-(1,2-Dicarboxyethyl)-AMP. GTP + IMP + L-Aspartate <=> GDP + Orthophosphate + N6-(1,2-Dicarboxyethyl)-AMP (R01135, EC 6.3.4.4). Catalysed by adenylosuccinate synthase: MJA45_25370, MJA45_28460.
2) N6-(1,2-Dicarboxyethyl)-AMP <=> AMP. N6-(1,2-Dicarboxyethyl)-AMP <=> Fumarate + AMP (R01083, EC 4.3.2.2). Catalysed by adenylosuccinate lyase: purB.
3) AMP <=> ADP. ATP + AMP <=> 2 ADP (R00127, EC 2.7.4.3). Catalysed by adenylate kinase: MJA45_01435.
4) ADP <=> ATP. ATP + NDP <=> ADP + Nucleoside triphosphate (R00331, EC 2.7.4.6). Catalysed by nucleoside-diphosphate kinase: ndk, MJA45_18780.

[Reaction sequence 26]
1) L-Arginine <=> Agmatine. L-Arginine <=> Agmatine + CO2 (R00566, EC 4.1.1.19). Catalysed by arginine decarboxylase: MJA45_11320.
2) Agmatine <=> Putrescine. Agmatine + H2O <=> Putrescine + Urea (R01157, EC 3.5.3.11). Catalysed by agmatinase: speB (MJA45_26210).
3) New starting compound: S-Adenosyl-L-methionine <=> S-Adenosylmethioninamine. Reaction R00178 (speD), as in step 2 of reaction sequence 6.
4) S-Adenosylmethioninamine + Putrescine <=> Spermidine. Reaction R01920 (speE), as in step 3 of reaction sequence 6.

[Reaction sequence 27]
1) D-Ribulose 5-phosphate + Formaldehyde <=> D-arabino-Hex-3-ulose 6-phosphate (R05338, EC 4.1.2.43). Catalysed by 3-hexulose-6-phosphate synthase: hxlA (MJA45_27935).
2) D-arabino-Hex-3-ulose 6-phosphate <=> D-Fructose 6-phosphate (R05339, EC 5.3.1.27). Catalysed by 6-phospho-3-hexuloisomerase: hxlB (MJA45_27930).
3) D-Fructose 6-phosphate <=> D-Fructose 1,6-bisphosphate. Reaction R00756 (pfkA), as in step 3 of reaction sequence 7.
4) D-Fructose 1,6-bisphosphate <=> D-Glyceraldehyde 3-phosphate. Reaction R01068 (MJA45_15755, fba), as in step 4 of reaction sequence 7.

[Reaction sequence 28]
1) D-Galactose <=> alpha-D-Galactose (R10619, EC 5.1.3.3). Catalysed by aldose 1-epimerase: MJA45_06070, MJA45_14120.
2) alpha-D-Galactose <=> alpha-D-Galactose 1-phosphate. ATP + alpha-D-Galactose <=> ADP + alpha-D-Galactose 1-phosphate (R01092, EC 2.7.1.6). Catalysed by galactokinase: MJA45_19210.
3) alpha-D-Galactose 1-phosphate + UDP-glucose <=> UDP-alpha-D-galactose + D-Glucose 1-phosphate. UDP-glucose + alpha-D-Galactose 1-phosphate <=> D-Glucose 1-phosphate + UDP-alpha-D-galactose (R00955, EC 2.7.7.12). Catalysed by UDPglucose--hexose-1-phosphate uridylyltransferase: MJA45_19200.
4) UDP-alpha-D-galactose <=> UDP-glucose. UDP-glucose <=> UDP-alpha-D-galactose (R00291, EC 5.1.3.2). Catalysed by UDP-glucose 4-epimerase: galE (MJA45_06635), galE (MJA45_19205), MJA45_22035, MJA45_25590.

[Reaction sequence 29]
1) Nitrate <=> Nitrite. Nitrite + Acceptor + H2O <=> Nitrate + Reduced acceptor (R00798, EC 1.7.99.-). Catalysed by assimilatory nitrate reductase catalytic subunit: MJA45_07165.
2) Nitrite <=> Ammonia. Ammonia + 2 H2O + 6 Oxidized ferredoxin <=> Nitrite + 6 Reduced ferredoxin + 6 H+ (R00790, EC 1.7.7.1). Catalysed by ferredoxin-nitrite reductase: MJA45_00695. Alternatively: Ammonia + 3 NAD+ + 2 H2O <=> Nitrite + 3 NADH + 3 H+ (R00787, EC 1.7.1.4). Catalysed by nitrite reductase [NAD(P)H] small subunit: nirD (MJA45_07175); nitrite reductase [NAD(P)H] large subunit: nirB (MJA45_07170). Alternatively: Ammonia + 3 NADP+ + 2 H2O <=> Nitrite + 3 NADPH + 3 H+ (R00789, EC 1.7.1.4). Catalysed by nitrite reductase [NAD(P)H] small subunit: nirD; nitrite reductase [NAD(P)H] large subunit: nirB.

[Reaction sequence 30]
1) 3-Methyl-2-oxobutanoic acid + Acetyl-CoA <=> alpha-Isopropylmalate. alpha-Isopropylmalate + CoA <=> Acetyl-CoA + 3-Methyl-2-oxobutanoic acid + H2O (R01213, EC 2.3.3.13). Catalysed by 2-isopropylmalate synthase: cimA (MJA45_19130), MJA45_22375, MJA45_22935.
2) alpha-Isopropylmalate => (2R,3S)-3-Isopropylmalate. alpha-Isopropylmalate <=> 2-Isopropylmaleate + H2O (R03968, EC 4.2.1.33). Catalysed by 3-isopropylmalate/(R)-2-methylmalate dehydratase large subunit: leuC (MJA45_16425); 3-isopropylmalate/(R)-2-methylmalate dehydratase small subunit: leuD (MJA45_16420). Then: (2R,3S)-3-Isopropylmalate <=> 2-Isopropylmaleate + H2O (R04001, EC 4.2.1.33). Catalysed by 3-isopropylmalate/(R)-2-methylmalate dehydratase large subunit: leuC; 3-isopropylmalate/(R)-2-methylmalate dehydratase small subunit: leuD.
3) (2R,3S)-3-Isopropylmalate <=> 4-Methyl-2-oxopentanoate. (2R,3S)-3-Isopropylmalate + NAD+ <=> (2S)-2-Isopropyl-3-oxosuccinate + NADH + H+ (R04426, EC 1.1.1.85). Catalysed by 3-isopropylmalate dehydrogenase: leuB (MJA45_22120). Then: 4-Methyl-2-oxopentanoate + CO2 <=> (2S)-2-Isopropyl-3-oxosuccinate (R01652). Non-enzymatic.

[Reaction sequence 31 (genes listed for only part of it)]
1) Acetyl-CoA <=> Malonyl-CoA. ATP + Acetyl-CoA + HCO3- <=> ADP + Orthophosphate + Malonyl-CoA (R00742, EC 6.4.1.2). Catalysed by acetyl-CoA carboxylase, biotin carboxylase subunit: accC (MJA45_17370); acetyl-CoA carboxylase carboxyl transferase subunit alpha: accA (MJA45_20295); acetyl-CoA carboxylase carboxyl transferase subunit beta: accD (MJA45_20300); acetyl-CoA carboxylase biotin carboxyl carrier protein: accB (MJA45_17375).
2) Malonyl-CoA <=> Malonyl-[acyl-carrier protein]. Malonyl-CoA + Acyl-carrier protein <=> CoA + Malonyl-[acyl-carrier protein] (R01626, EC 2.3.1.39). Catalysed by [acyl-carrier-protein] S-malonyltransferase: fabD (MJA45_11970).
3) From the substrate of step 1: Acetyl-CoA <=> Acetyl-[acyl-carrier protein]. Reaction R01624. No gene is listed for this step.
4) Acetyl-[acyl-carrier protein] + Malonyl-[acyl-carrier protein] <=> Acetoacetyl-[acp]. Reaction R04355 (fabF), as in step 1 of reaction sequence 1.
* Alternative to steps 3-4: Acetyl-CoA + Malonyl-[acyl-carrier protein] <=> Acetoacetyl-[acp]. Acetyl-CoA + Malonyl-[acyl-carrier protein] <=> Acetoacetyl-[acp] + CoA + CO2 (R10707, EC 2.3.1.180). Catalysed by 3-oxoacyl-[acyl-carrier-protein] synthase III: MJA45_07660, MJA45_11965.

[Reaction sequence 32]
1) D-Glucose 1-phosphate <=> dTDP-glucose. dTTP + D-Glucose 1-phosphate <=> Diphosphate + dTDP-glucose (R02328, EC 2.7.7.24). Catalysed by glucose-1-phosphate thymidylyltransferase: MJA45_07585, MJA45_24925.
2) dTDP-glucose <=> dTDP-4-oxo-6-deoxy-D-glucose. dTDP-glucose <=> dTDP-4-oxo-6-deoxy-D-glucose + H2O (R06513, EC 4.2.1.46). Catalysed by dTDP-glucose 4,6-dehydratase: rfbB (MJA45_07640), rfbB (MJA45_24915).
3) dTDP-4-oxo-6-deoxy-D-glucose <=> dTDP-4-dehydro-beta-L-rhamnose (R06514, EC 5.1.3.13). Catalysed by dTDP-4-dehydrorhamnose 3,5-epimerase: rfbC (MJA45_07635), rfbC (MJA45_24920).
4) dTDP-4-dehydro-beta-L-rhamnose <=> dTDP-L-rhamnose. dTDP-L-rhamnose + NADP+ <=> dTDP-4-dehydro-beta-L-rhamnose + NADPH + H+ (R02777, EC 1.1.1.133). Catalysed by dTDP-4-dehydrorhamnose reductase: rfbD (MJA45_07645), MJA45_24000, rfbD (MJA45_24910).

[Reaction sequence 33 (genes listed for only part of it)]
1) D-Glucose 1-phosphate <=> UDP-glucose. UTP + D-Glucose 1-phosphate <=> Diphosphate + UDP-glucose (R00289, EC 2.7.7.9). Catalysed by UTP--glucose-1-phosphate uridylyltransferase: galU (MJA45_06600), galU (MJA45_11760), galU (MJA45_22800), galU (MJA45_24960), galU (MJA45_25060).
2) UDP-glucose <=> Amylose. Reaction R00292. No gene is listed for this step.
3) From the substrate of step 1: D-Glucose 1-phosphate <=> ADP-glucose. ATP + D-Glucose 1-phosphate <=> Diphosphate + ADP-glucose (R00948, EC 2.7.7.27). Catalysed by glucose-1-phosphate adenylyltransferase: glgD (MJA45_16320), MJA45_16325, glgD (MJA45_23425), MJA45_23430.
4) ADP-glucose <=> Amylose. ADP-glucose + Amylose <=> ADP + Amylose (R02421, EC 2.4.1.21). Catalysed by starch synthase: glgA (MJA45_16315).
5) Amylose <=> Starch (R02110, EC 2.4.1.18). Catalysed by 1,4-alpha-glucan branching enzyme: glgB (MJA45_16330).

[Reaction sequence 34]
1) L-Ornithine <=> L-Glutamate 5-semialdehyde. L-Ornithine + 2-Oxoglutarate <=> L-Glutamate 5-semialdehyde + L-Glutamate (R00667, EC 2.6.1.13). Catalysed by ornithine--oxo-acid transaminase: MJA45_03520.

This pathway is Metabolic pathways - Paenibacillus aurantius.
KEGG pathway paun01100
